icosapentaenoate biosynthesis II (6-desaturase, mammals) in an organism or community that the file does not name
Subsystem of C_symbiosum (DriesClose/Validation-PaRMMoSaHN), a genome-scale metabolic model of an organism or community that the file does not name. It holds 33 reactions.

1. Butanoate:CoA ligase (AMP-forming) (rxn00873_c0), EC 6.2.1.3
   ATP + CoA + Butyrate → PPi + H+ + AMP + Butyryl-CoA  (cytosol)
   KEGG R01176; MetaNetX MNXR106852

2. Palmitate:CoA ligase (AMP-forming) (rxn00947_c0), EC 6.2.1.3
   ATP + CoA + Palmitate → PPi + H+ + AMP + Palmitoyl-CoA  (cytosol)
   KEGG R01280; MetaNetX MNXR99153

3. FACOAL140(ISO) (rxn05247_c0), EC 6.2.1.3
   ATP + CoA + fa1 → PPi + AMP + fa1coa  (cytosol)

4. FACOAL150(anteiso) (rxn05248_c0), EC 6.2.1.3
   ATP + CoA + fa4 → PPi + AMP + fa4coa  (cytosol)

5. FACOAL150(ISO) (rxn05249_c0), EC 6.2.1.3
   ATP + CoA + fa3 → PPi + AMP + fa3coa  (cytosol)

6. FACOAL160(ISO) (rxn05250_c0), EC 6.2.1.3
   ATP + CoA + fa6 → PPi + AMP + fa6coa  (cytosol)

7. FACOAL170(anteiso) (rxn05251_c0), EC 6.2.1.3
   ATP + CoA + fa12 → PPi + AMP + fa12coa  (cytosol)

8. FACOAL170(ISO) (rxn05252_c0), EC 6.2.1.3
   ATP + CoA + fa11 → PPi + AMP + fa11coa  (cytosol)

9. acyl-coenzyme A ligase (rxn05736_c0), EC 6.2.1.3
   ATP + CoA + Myristic acid → PPi + H+ + AMP + Myristoyl-CoA  (cytosol)

10. fatty-acid-CoA ligase (decanoate transport via vectoral Co-A coupling) (rxn08448_c0), EC 6.2.1.3
   ATP [cytosol] + CoA [cytosol] + H+ [extracellular space] + Decanoate [extracellular space] → PPi [cytosol] + 2 H+ [cytosol] + AMP [cytosol] + Decanoyl-CoA [cytosol]

11. fatty-acid-CoA ligase (dodecanoate transport via vectoral Co-A coupling) (rxn08449_c0), EC 6.2.1.3
   ATP [cytosol] + CoA [cytosol] + H+ [extracellular space] + ddca [extracellular space] → PPi [cytosol] + 2 H+ [cytosol] + AMP [cytosol] + Lauroyl-CoA [cytosol]

12. fatty-acid-CoA ligase (tetradecanoate transport via vectoral Co-A coupling) (rxn08450_c0), EC 6.2.1.3
   ATP [cytosol] + CoA [cytosol] + H+ [extracellular space] + Myristic acid [extracellular space] → PPi [cytosol] + 2 H+ [cytosol] + AMP [cytosol] + Myristoyl-CoA [cytosol]

13. fatty-acid-CoA ligase (tetradecenoate transport via vectoral Co-A coupling) (rxn08451_c0), EC 6.2.1.3
   ATP [cytosol] + CoA [cytosol] + H+ [extracellular space] + tetradecenoate [extracellular space] → PPi [cytosol] + H+ [cytosol] + AMP [cytosol] + Tetradecenoyl-CoA [cytosol]

14. fatty-acid-CoA ligase (hexadecanoate transport via vectoral Co-A coupling) (rxn08452_c0), EC 6.2.1.3
   ATP [cytosol] + CoA [cytosol] + H+ [extracellular space] + Palmitate [extracellular space] → PPi [cytosol] + 2 H+ [cytosol] + AMP [cytosol] + Palmitoyl-CoA [cytosol]

15. fatty-acid-CoA ligase (hexadecenoate transport via vectoral Co-A coupling) (rxn08453_c0), EC 6.2.1.3
   ATP [cytosol] + CoA [cytosol] + H+ [extracellular space] + hexadecenoate [extracellular space] → PPi [cytosol] + H+ [cytosol] + AMP [cytosol] + Hexadecenoyl-CoA [cytosol]

16. fatty-acid-CoA ligase (octadecanoate transport via vectoral Co-A coupling) (rxn08454_c0), EC 6.2.1.3
   ATP [cytosol] + CoA [cytosol] + H+ [extracellular space] + ocdca [extracellular space] → PPi [cytosol] + 2 H+ [cytosol] + AMP [cytosol] + strcoa [cytosol]

17. fatty-acid-CoA ligase (octadecenoate transport via vectoral Co-A coupling) (rxn08455_c0), EC 6.2.1.3
   ATP [cytosol] + CoA [cytosol] + H+ [extracellular space] + octadecenoate [extracellular space] → PPi [cytosol] + H+ [cytosol] + AMP [cytosol] + Octadecenoyl-CoA [cytosol]

18. fatty-acid-CoA ligase (hexanoate transport via vectoral Co-A coupling) (rxn08456_c0), EC 6.2.1.3
   ATP [cytosol] + CoA [cytosol] + H+ [extracellular space] + Hexanoate [extracellular space] → PPi [cytosol] + 2 H+ [cytosol] + AMP [cytosol] + Hexanoyl-CoA [cytosol]

19. fatty-acid-CoA ligase (octanoate transport via vectoral Co-A coupling) (rxn08457_c0), EC 6.2.1.3
   ATP [cytosol] + CoA [cytosol] + H+ [extracellular space] + octanoate [extracellular space] → PPi [cytosol] + 2 H+ [cytosol] + AMP [cytosol] + Octanoyl-CoA [cytosol]

20. octanoyl-CoA ligase (rxn09444_c0), EC 6.2.1.3
   ATP + CoA + octanoate → PPi + H+ + AMP + Octanoyl-CoA  (cytosol)
   MetaNetX MNXR99205

21. fatty-acid--CoA ligase (octadecynoate) (rxn09447_c0), EC 6.2.1.3
   ATP + CoA + octadecynoate → PPi + AMP + Octadecynoyl-CoA  (cytosol)

22. acyl-coenzyme A ligase (rxn09449_c0), EC 6.2.1.3
   ATP + CoA + ocdca → PPi + H+ + AMP + strcoa  (cytosol)
   MetaNetX MNXR99164

23. acyl-coenzyme A ligase (rxn09452_c0), EC 6.2.1.3
   ATP + CoA + ddca → PPi + H+ + AMP + Lauroyl-CoA  (cytosol)
   MetaNetX MNXR120051

24. fatty-acid--CoA ligase (decanoate), peroxisomal (rxn09453_c0), EC 6.2.1.3
   ATP + CoA + Decanoate → PPi + H+ + AMP + Decanoyl-CoA  (cytosol)
   MetaNetX MNXR118203

25. fatty-acid--CoA ligase (Iso-C16:1) (rxn10019_c0), EC 6.2.1.3
   ATP + CoA + Fatty acid (Iso-C16:1) ⇌ PPi + H+ + AMP + Iso-C16:1 CoA  (cytosol)

26. fatty-acid--CoA ligase (anteiso-C17:1) (rxn10020_c0), EC 6.2.1.3
   ATP + CoA + Fatty acid (Anteiso-C17:1) ⇌ PPi + H+ + AMP + Anteiso-C17:1 CoA  (cytosol)

27. fatty-acid--CoA ligase (Iso-C17:1) (rxn10021_c0), EC 6.2.1.3
   ATP + CoA + Fatty acid (Iso-C17:1) ⇌ PPi + H+ + AMP + Iso-C17:1 CoA  (cytosol)

28. fatty-acid--CoA ligase (Iso-C14:0) (rxn10404_c0), EC 6.2.1.3
   ATP + CoA + fa1 → PPi + AMP + Iso-C14:0 CoA  (cytosol)

29. fatty-acid--CoA ligase (anteiso-C15:0) (rxn10405_c0), EC 6.2.1.3
   ATP + CoA + fa4 → PPi + AMP + Anteiso-C15:0 CoA  (cytosol)

30. fatty-acid--CoA ligase (Iso-C15:0) (rxn10406_c0), EC 6.2.1.3
   ATP + CoA + fa3 → PPi + AMP + Iso-C15:0 CoA  (cytosol)

31. fatty-acid--CoA ligase (Iso-C16:0) (rxn10407_c0), EC 6.2.1.3
   ATP + CoA + fa6 → PPi + AMP + Iso-C16:0 CoA  (cytosol)

32. fatty-acid--CoA ligase (Iso-C17:0) (rxn10409_c0), EC 6.2.1.3
   ATP + CoA + fa11 → PPi + AMP + Iso-C17:0 CoA  (cytosol)

33. acyl coa transferase (c18:1(c9)) (rxn12282_c0), EC 6.2.1.3
   ATP + CoA + Oleate → PPi + H+ + AMP + cis-octadec-9-enoyl-coa  (cytosol)
   MetaNetX MNXR122919